Escherichia_41 (cgj-tang/MAMBO_MCMC_run): Lysine degradation
Organism: an organism or community that the file does not name
4 reactions and 4 genes.
The model file names no subsystems; reactions are grouped by the subsystem or pathway that their identifiers have in BiGG, VMH, KEGG or MetaCyc, so a group may be only a fragment of its pathway.

- NADH + H+ + Crotonyl-CoA → NAD + Butyryl-CoA in the cytosol_0. Butanoyl-CoA:(acceptor) 2,3-oxidoreductase (EC 1.3.1.44, 1.3.8.1), encoded by kb|g.2945.peg.4242.
- L-Lysine ⇌ L-beta-Lysine in the cytosol_0. L-Lysine 2,3-aminomutase (EC 5.4.3.2), encoded by kb|g.2945.peg.12.
- L-Lysine + H+ → CO2 + Cadaverine in the cytosol_0. L-Lysine carboxy-lyase (EC 4.1.1.18), encoded by (kb|g.2945.peg.2350) or (kb|g.2945.peg.2001).
- 2-Oxo-6-aminocaproate → H2O + H+ + delta1-Piperideine-2-carboxylate in the cytosol_0. 6-Amino-2-oxohexanoate cyclation, encoded by unknown gene.

Genes: kb|g.2945.peg.4242, kb|g.2945.peg.12, kb|g.2945.peg.2350, kb|g.2945.peg.2001